One subsystem of MegaModel for ASV00001 from 2 GCFs (ModelSEED/ProjectNotebooks), a genome-scale metabolic model of an organism or community that the file does not name: 62 reactions and 49 genes.
The model file names no subsystems; reactions are grouped by the subsystem or pathway that their identifiers have in BiGG, VMH, KEGG or MetaCyc, so a group may be only a fragment of its pathway.

1. Adenylate Kinase, EC 2.7.4.3
   AMP + ATP ⇌ 2 ADP  (cytosol)
   Genes: A4V09_RS15715

2. Adenylate Cyclase, EC 4.6.1.1
   ATP → 3,5-cyclic AMP(1-) + Diphosphate  (cytosol)
   Genes: A4V09_RS11665 or A4V09_RS11665

3. ADPribose Diphosphatase, EC 3.6.1.13
   ADPribose + H2O → alpha-D-Ribose 5-phosphate + AMP + 2 H+  (cytosol)
   Genes: A4V09_RS12955 or A4V09_RS23360

4. Cytidylate Kinase (CMP), EC 2.7.4.14, 2.7.4.25
   ATP + CMP ⇌ CDP + ADP  (cytosol)
   Genes: A4V09_RS23710 or A4V09_RS11585 or A4V09_RS01570 or A4V09_RS05995 or A4V09_RS06900 or A4V09_RS13360

5. Ribonucleoside-Diphosphate Reductase (CDP), EC 1.17.4.1
   CDP + Reduced thioredoxin → dCDP + H2O + Oxidized thioredoxin  (cytosol)
   Genes: A4V09_RS03130 or A4V09_RS03125

6. Cytidylate Kinase (dCMP), EC 2.7.4.13, 2.7.4.14, 2.7.4.25
   dCMP + ATP ⇌ dCDP + ADP  (cytosol)
   Genes: A4V09_RS13360 or A4V09_RS23710 or A4V09_RS01570 or A4V09_RS11585 or A4V09_RS05995 or A4V09_RS06900

7. Deoxyguanylate Kinase (dGMP:ATP), EC 2.7.4.12, 2.7.4.13, 2.7.4.8
   dGMP + ATP ⇌ dGDP + ADP  (cytosol)
   Genes: A4V09_RS20790 or A4V09_RS07960

8. Nucleoside-Diphosphate Kinase (ATP:GDP), EC 2.7.4.6
   ATP + GDP ⇌ ADP + GTP  (cytosol)

9. Nucleoside-Diphosphate Kinase (ATP:UDP), EC 2.7.4.6
   ATP + UDP ⇌ ADP + UTP  (cytosol)

10. ribonucleoside-triphosphate reductase (UTP), EC 1.17.4.2
   Reduced thioredoxin + UTP → dUTP + H2O + Oxidized thioredoxin  (cytosol)
   Genes: A4V09_RS13680 or A4V09_RS23860

11. DUTP Diphosphatase, EC 3.6.1.-, 3.6.1.23, 3.6.1.9
   dUTP + H2O → dUMP + H+ + Diphosphate  (cytosol)
   Genes: A4V09_RS11795

12. 5-Nucleotidase (dUMP), EC 3.1.3.5, 3.1.3.89
   dUMP + H2O → Deoxyuridine + phosphate  (cytosol)
   Genes: A4V09_RS22850

13. Deoxyuridine Phosphorylase, EC 2.4.2.1, 2.4.2.2, 2.4.2.3, 2.4.2.4
   Deoxyuridine + phosphate ⇌ 2-Deoxy-D-ribose 1-phosphate + uracil  (cytosol)
   Genes: A4V09_RS00435

14. Purine-Nucleoside Phosphorylase (Deoxyadenosine), EC 2.4.2.1
   2-deoxyadenosine + phosphate ⇌ 2-Deoxy-D-ribose 1-phosphate + Adenine  (cytosol)
   Genes: A4V09_RS00435

15. Purine-Nucleoside Phosphorylase (Deoxyguanosine), EC 2.4.2.1, 2.4.2.4
   Deoxyguanosine + phosphate ⇌ 2-Deoxy-D-ribose 1-phosphate + Guanine  (cytosol)
   Genes: A4V09_RS00435

16. Purine-Nucleoside Phosphorylase (Deoxyinosine), EC 2.4.2.1, 2.4.2.4
   Deoxyinosine + phosphate ⇌ 2-Deoxy-D-ribose 1-phosphate + Hypoxanthine  (cytosol)
   Genes: A4V09_RS00435

17. hypoxanthine dehydrogenase, EC 1.17.1.4
   H2O + Hypoxanthine + NAD+ → H+ + NADH + Xanthine  (cytosol)
   Genes: A4V09_RS03650 or A4V09_RS10725 or A4V09_RS08085 or A4V09_RS12625 or A4V09_RS22165 or A4V09_RS16475 or A4V09_RS03655 or A4V09_RS10730 or A4V09_RS08090 or A4V09_RS22165 or A4V09_RS08080 or A4V09_RS10735 or A4V09_RS03660 or A4V09_RS12625

18. Purine-Nucleoside Phosphorylase (Xanthosine), EC 2.4.2.-, 2.4.2.1
   phosphate + xanthosine ⇌ alpha-D-Ribose 1-phosphate + Xanthine  (cytosol)
   Genes: A4V09_RS00435

19. Purine-Nucleoside Phosphorylase (Adenosine), EC 2.4.2.1
   Adenosine + phosphate ⇌ Adenine + alpha-D-Ribose 1-phosphate  (cytosol)
   Genes: A4V09_RS00435

20. adenine deaminase, EC 3.5.4.2
   Adenine + H2O + H+ → Hypoxanthine + Ammonium  (cytosol)
   Genes: A4V09_RS12270 or A4V09_RS00220

21. Hypoxanthine Phosphoribosyltransferase (Hypoxanthine), EC 2.4.2.8
   Hypoxanthine + 5-Phospho-alpha-D-ribose 1-diphosphate → IMP + Diphosphate  (cytosol)
   Genes: A4V09_RS13500

22. 5-Nucleotidase (IMP), EC 3.1.3.5, 3.1.3.99
   H2O + IMP → Inosine + phosphate  (cytosol)
   Genes: A4V09_RS22850

23. Inosine hydrolase, EC 3.2.2.8
   H2O + Inosine → Hypoxanthine + D-ribose  (cytosol)
   Genes: A4V09_RS16890 or A4V09_RS09960 or A4V09_RS09965

24. Purine-Nucleoside Phosphorylase (Inosine), EC 2.4.2.1, 2.4.2.15
   Inosine + phosphate ⇌ Hypoxanthine + alpha-D-Ribose 1-phosphate  (cytosol)
   Genes: A4V09_RS00435

25. Purine-Nucleoside Phosphorylase (Guanosine), EC 2.4.2.1, 2.4.2.15
   Guanosine + phosphate ⇌ Guanine + alpha-D-Ribose 1-phosphate  (cytosol)
   Genes: A4V09_RS00435

26. Guanine Deaminase, EC 3.5.4.3
   Guanine + H2O + H+ → Xanthine + Ammonium  (cytosol)
   Genes: A4V09_RS03645

27. xanthine phosphoribosyltransferase, EC 2.4.2.22, 2.4.2.8
   5-Phospho-alpha-D-ribose 1-diphosphate + Xanthine → Diphosphate + Xanthosine 5-phosphate  (cytosol)
   Genes: A4V09_RS13500 or A4V09_RS13205

28. 5-Nucleotidase (XMP), EC 3.1.3.5
   H2O + Xanthosine 5-phosphate → xanthosine + phosphate  (cytosol)
   Genes: A4V09_RS22850

29. Xanthosine hydrolase, EC 3.2.2.8
   H2O + xanthosine → D-ribose + Xanthine  (cytosol)
   Genes: A4V09_RS16890 or A4V09_RS09965 or A4V09_RS09960

30. Guanine Phosphoribosyltransferase, EC 2.4.2.22, 2.4.2.7, 2.4.2.8
   Guanine + 5-Phospho-alpha-D-ribose 1-diphosphate → GMP + Diphosphate  (cytosol)
   Genes: A4V09_RS13500

31. Guanylate Kinase (GMP:ATP), EC 2.7.4.8
   ATP + GMP ⇌ ADP + GDP  (cytosol)
   Genes: A4V09_RS20790 or A4V09_RS07960

32. 5-Nucleotidase (GMP), EC 3.1.3.5
   GMP + H2O → Guanosine + phosphate  (cytosol)
   Genes: A4V09_RS22850

33. Pyrimidine-Nucleoside Phosphorylase (Uracil), EC 2.4.2.2, 2.4.2.3
   phosphate + Uridine ⇌ alpha-D-Ribose 1-phosphate + uracil  (cytosol)
   Genes: A4V09_RS10265 or A4V09_RS11790

34. uracil phosphoribosyltransferase, EC 2.4.2.9
   5-Phospho-alpha-D-ribose 1-diphosphate + uracil → Diphosphate + UMP  (cytosol)
   Genes: unknown gene and A4V09_RS13565

35. 5-Nucleotidase (UMP), EC 3.1.3.5
   H2O + UMP → phosphate + Uridine  (cytosol)
   Genes: A4V09_RS22850

36. Uridine Kinase (ATP:Uridine), EC 2.7.1.213, 2.7.1.48
   ATP + Uridine → ADP + H+ + UMP  (cytosol)
   Genes: A4V09_RS04925

37. UMP Kinase, EC 2.7.4.14, 2.7.4.22, 2.7.4.4
   ATP + UMP ⇌ ADP + UDP  (cytosol)

38. uridine kinase (GTP:Uridine), EC 2.7.1.48
   GTP + Uridine → GDP + H+ + UMP  (cytosol)
   Genes: A4V09_RS04925

39. Adenine Phosphoribosyltransferase, EC 2.4.2.7, 2.4.2.8
   5-Phospho-alpha-D-ribose 1-diphosphate + Adenine → AMP + Diphosphate  (cytosol)
   Genes: A4V09_RS10015

40. Thymidylate Synthase, EC 2.1.1.45
   dUMP + 5,10-Methylenetetrahydrofolate → 7,8-Dihydrofolate + dTMP  (cytosol)
   Genes: A4V09_RS15015

41. DTMP Kinase, EC 2.7.4.12, 2.7.4.13, 2.7.4.9
   dTMP + ATP → dTDP + ADP  (cytosol)

42. Nucleoside-Diphosphate Kinase (ATP:dTDP), EC 2.7.4.6
   ATP + dTDP ⇌ ADP + dTTP  (cytosol)

43. 5-Nucleotidase (dTMP), EC 3.1.3.35, 3.1.3.5, 3.1.3.89
   dTMP + H2O → Thymidine + phosphate  (cytosol)
   Genes: A4V09_RS22850

44. Nicotinate-Nucleotide Adenylyltransferase, EC 2.7.7.1, 2.7.7.18
   ATP + H+ + Nicotinate D-ribonucleotide → Deamino-NAD+ + Diphosphate  (cytosol)
   Genes: A4V09_RS06580

45. 5-Nucleotidase (dCMP), EC 3.1.3.5, 3.1.3.89
   dCMP + H2O → Deoxycytidine + phosphate  (cytosol)
   Genes: A4V09_RS22850

46. Deoxycytidine Deaminase, EC 3.5.4.5
   Deoxycytidine + H2O + H+ → Deoxyuridine + Ammonium  (cytosol)
   Genes: A4V09_RS10260

47. 5-Nucleotidase (CMP), EC 3.1.3.5, 3.1.3.91
   CMP + H2O → Cytidine + phosphate  (cytosol)
   Genes: A4V09_RS22850

48. Cytidine Deaminase, EC 3.5.4.5
   Cytidine + H2O + H+ → Uridine + Ammonium  (cytosol)
   Genes: A4V09_RS10260

49. ATPcytidine 5-Phosphotransferase, EC 2.7.1.213, 2.7.1.48
   ATP + Cytidine → ADP + CMP + H+  (cytosol)
   Genes: A4V09_RS04925

50. cytidine kinase (GTP), EC 2.7.1.213, 2.7.1.48
   Cytidine + GTP → CMP + GDP + H+  (cytosol)
   Genes: A4V09_RS04925

51. 5-Nucleotidase (dAMP), EC 3.1.3.5, 3.1.3.89
   dAMP(2-) + H2O → 2-deoxyadenosine + phosphate  (cytosol)
   Genes: A4V09_RS22850

52. Deoxyadenosine Deaminase, EC 3.5.4.4
   2-deoxyadenosine + H2O + H+ → Deoxyinosine + Ammonium  (cytosol)
   Genes: A4V09_RS10250

53. 5-Nucleotidase (AMP), EC 3.1.3.5
   AMP + H2O → Adenosine + phosphate  (cytosol)
   Genes: A4V09_RS22850

54. Adenosine Deaminase, EC 3.5.4.4
   Adenosine + H2O + H+ → Inosine + Ammonium  (cytosol)
   Genes: A4V09_RS10250

55. 5-Nucleotidase (dGMP), EC 3.1.3.5, 3.1.3.89
   dGMP + H2O → Deoxyguanosine + phosphate  (cytosol)
   Genes: A4V09_RS22850

56. Ribonucleoside-Diphosphate Reductase (ADP), EC 1.17.4.1
   ADP + Reduced thioredoxin → dADP + H2O + Oxidized thioredoxin  (cytosol)
   Genes: A4V09_RS03130 or A4V09_RS03125

57. Ribonucleoside-Diphosphate Reductase (GDP), EC 1.17.4.1
   GDP + Reduced thioredoxin → dGDP + H2O + Oxidized thioredoxin  (cytosol)
   Genes: A4V09_RS03130 or A4V09_RS03125

58. Ribonucleoside-Diphosphate Reductase (UDP), EC 1.17.4.1
   Reduced thioredoxin + UDP → dUDP + H2O + Oxidized thioredoxin  (cytosol)
   Genes: A4V09_RS03130 or A4V09_RS03125

59. ribonucleoside-triphosphate reductase (ATP), EC 1.17.4.2
   ATP + Reduced thioredoxin → dATP + H2O + Oxidized thioredoxin  (cytosol)
   Genes: A4V09_RS23860 or A4V09_RS13680

60. ribonucleoside-triphosphate reductase (GTP), EC 1.17.4.2
   GTP + Reduced thioredoxin → dGTP + H2O + Oxidized thioredoxin  (cytosol)
   Genes: A4V09_RS23860 or A4V09_RS13680

61. Nucleoside triphosphate tripolyhydrolase, EC 3.1.5.1
   dGTP + H2O → Deoxyguanosine + triphosphate(5-)  (cytosol)
   Genes: A4V09_RS04900

62. ribonucleoside-triphosphate reductase (CTP), EC 1.17.4.2
   CTP + Reduced thioredoxin → dCTP + H2O + Oxidized thioredoxin  (cytosol)
   Genes: A4V09_RS23860 or A4V09_RS13680

Subsystem: Nucleotide Salvage Pathway